# Cardiolipin Biosynthesis CL(14:0/14:1(9Z)/18:1(11Z)/20:1(11Z)) (PW008615)

Organism: Saccharomyces cerevisiae S288C
Source: YMDB

## Proteins
Probable 1-acyl-sn-glycerol-3-phosphate acyltransferase (SLC1, YDL052C, P33333); Glycerol-3-phosphate O-acyltransferase 1 (GPT1, YBL011W, P32784); Glycerol-3-phosphate O-acyltransferase 2 (GPT2, YKR067W, P36148); Lysophospholipid acyltransferase (ALE1, YOR175C, Q08548); CDP-diacylglycerol--glycerol-3-phosphate 3-phosphatidyltransferase (PGS1, YCL004W, P25578); Phosphatidate cytidylyltransferase (CDS1, YBR029C, P38221); Cardiolipin synthase (CRD1, YDL142C, Q07560); Lipase 5 (TGL5, YOR081C, Q12043); Lipase 4 (TGL4, YKR089C, P36165); Phosphatidylglycerophosphatase GEP4, mitochondrial (GEP4, YHR100C, P38812); Taz1p (N1NWI7); Cld1p (N1P9W4); Mitochondrial distribution and morphology protein 35 (MDM35, YKL053C-A, O60200); Mitochondrial distribution and morphology protein 10 (MDM10, YAL010C, P18409); Maintenance of mitochondrial morphology protein 1 (MMM1, YLL006W, P41800); Mitochondrial distribution and morphology protein 34 (MDM34, YGL219C, P53083); Phosphatidate cytidylyltransferase, mitochondrial (TAM41, YGR046W, P53230); Protein UPS1, mitochondrial (UPS1, YLR193C, Q05776); Lysophosphatidic acid:oleoyl-CoA acyltransferase 1 (LOA1, YPR139C, Q06508); Mitochondrial distribution and morphology protein 12 (MDM12, YOL009C, Q92328)

## Metabolites
Coenzyme A; Glycerol 3-phosphate; Pyrophosphate; LPA(16:0/0:0); Cytidine triphosphate; Palmityl-CoA; Dihydroxyacetone phosphate; Cytidine monophosphate; NADPH; NADP; hexadec-2-enoyl-CoA; palmitoyl-CoA; hydron; water; phosphate; PA(16:0/16:1(9Z)); CL(14:0/14:1(9Z)/18:1(11Z)/20:1(11Z)); 1-MLCL(0:0/16:0/16:0/16:0); 2-MLCL(16:0/16:0/16:0/0:0); CDP-DG(14:0/14:1(9Z)); CDP-DG(18:1(11Z)/20:1(11Z)); PA(14:0/14:1(9Z)); PGP(16:0/16:0); PG(16:0/16:0); Glycerone phosphate

## Reactions of these enzymes among the pathway's metabolites
1. PA(14:0/14:1(9Z)) + Hydrogen Ion + Cytidine triphosphate => Pyrophosphate + CDP-DG(14:0/14:1(9Z)); enzyme: Phosphatidate cytidylyltransferase (CDS1), Phosphatidate cytidylyltransferase, mitochondrial (TAM41)
2. CDP-DG(14:0/14:1(9Z)) + Glycerol 3-phosphate => PGP(16:0/16:0) + Hydrogen Ion + Cytidine monophosphate; enzyme: CDP-diacylglycerol--glycerol-3-phosphate 3-phosphatidyltransferase (PGS1)
3. PGP(16:0/16:0) + water => phosphate + PG(16:0/16:0); enzyme: Phosphatidylglycerophosphatase GEP4, mitochondrial (GEP4)
4. PG(16:0/16:0) + CDP-DG(18:1(11Z)/20:1(11Z)) => Cytidine monophosphate + Hydrogen Ion + CL(14:0/14:1(9Z)/18:1(11Z)/20:1(11Z)); enzyme: Cardiolipin synthase (CRD1)
5. CL(14:0/14:1(9Z)/18:1(11Z)/20:1(11Z)) => 1-MLCL(0:0/16:0/16:0/16:0); enzyme: Cld1p (N1P9W4)
6. 2-MLCL(16:0/16:0/16:0/0:0) => CL(14:0/14:1(9Z)/18:1(11Z)/20:1(11Z)); enzyme: Taz1p (N1NWI7)